Toluene degradation - Xanthomonas sp. CFBP 8445
KEGG pathway xab00623
Organism: Xanthomonas sp. CFBP 8445 (Prokaryotes > Bacteria > other Gammaproteobacteria > Xanthomonas)
Genes are placed on KEGG's reference pathway by orthology. The organism may not use every step.
Only part of this genome's gene assignments is listed here.
Class: Metabolism > Xenobiotics biodegradation and metabolism

[Reactions]
- 3-Chloro-2-methyldienelactone => 3-Chloro-2-methylmaleylacetate. 3-Chloro-2-methyldienelactone + H2O <=> 3-Chloro-2-methylmaleylacetate (R09220, EC 3.1.1.45). Catalysed by carboxymethylenebutenolidase: NUG21_13800.
- 2-Chloro-5-methyl-cis-dienelactone => 2-Chloro-5-methylmaleylacetate. 2-Chloro-5-methyl-cis-dienelactone + H2O <=> 2-Chloro-5-methylmaleylacetate (R09222, EC 3.1.1.45). Catalysed by carboxymethylenebutenolidase: NUG21_13800.
